Pathway: Metabolic pathways - Pseudodesulfovibrio aespoeensis (part 5 of 6)
KEGG pathway das01100
Organism: Pseudodesulfovibrio aespoeensis (Prokaryotes > Bacteria > Thermodesulfobacteriota > Pseudodesulfovibrio)
Genes are placed on KEGG's reference pathway by orthology. The organism may not use every step.

[Further reactions]
Phenylpyruvate <=> L-Phenylalanine. L-Phenylalanine + 2-Oxoglutarate <=> Phenylpyruvate + L-Glutamate (R00694, EC 2.6.1.1, 2.6.1.9). Catalysed by histidinol-phosphate aminotransferase: Daes_2857, Daes_3018; aspartate aminotransferase: Daes_0687.
L-Arogenate <=> L-Phenylalanine. L-Arogenate <=> L-Phenylalanine + H2O + CO2 (R00691, EC 4.2.1.51). Catalysed by chorismate mutase / prephenate dehydratase: Daes_0954.
Nitrite <=> Ammonia. Ammonia + 2 H2O + 6 Ferricytochrome c <=> Nitrite + 6 Ferrocytochrome c + 6 H+ (R05712, EC 1.7.2.2). Catalysed by nitrite reductase (cytochrome c-552): Nitrite reductase (cytochrome (Daes_3256); cytochrome c nitrite reductase small subunit: Daes_3257.
GDP-4-dehydro-6-deoxy-D-mannose <=> GDP-L-fucose. GDP-L-fucose + NADP+ <=> GDP-4-dehydro-6-deoxy-D-mannose + NADPH + H+ (R05692, EC 1.1.1.271). Catalysed by GDP-L-fucose synthase: Daes_0078.
UDP-glucuronate <=> UDP-D-galacturonate (R01385, EC 5.1.3.6). Catalysed by UDP-glucuronate 4-epimerase: Daes_3345.
Hexadecanoic acid <=> Palmitoyl-CoA. ATP + Hexadecanoic acid + CoA <=> AMP + Palmitoyl-CoA + Diphosphate (R01280, EC 6.2.1.3). Catalysed by long-chain-fatty-acid---CoA ligase: Daes_2654, Daes_2852, Daes_2972.
Ubiquinone + NADH + H+ => Ubiquinol + NAD+. Ubiquinone + NADH + H+ + 4 H+ <=> Ubiquinol + NAD+ + 4 H+ (R11945, EC 7.1.1.2). Catalysed by NADH-quinone oxidoreductase subunit A: Daes_1288; NADH-quinone oxidoreductase subunit B: Daes_1289; NADH-quinone oxidoreductase subunit C: Daes_1290; NADH-quinone oxidoreductase subunit D: Daes_1291; NADH-quinone oxidoreductase subunit H: Daes_1292; NADH-quinone oxidoreductase subunit I: Daes_1293; NADH-quinone oxidoreductase subunit J: Daes_1294; NADH-quinone oxidoreductase subunit K: Daes_1295; NADH-quinone oxidoreductase subunit M: Daes_1299; NADH-quinone oxidoreductase subunit N: Daes_1300.
D-Ribose 5-phosphate <=> 5-Phospho-alpha-D-ribose 1-diphosphate. ATP + D-Ribose 5-phosphate <=> AMP + 5-Phospho-alpha-D-ribose 1-diphosphate (R01049, EC 2.7.6.1). Catalysed by ribose-phosphate pyrophosphokinase: Daes_0880.
2-Oxoadipate <=> Glutaryl-CoA. 2-Oxoadipate + CoA + NAD+ <=> Glutaryl-CoA + CO2 + NADH + H+ (R01933, EC 1.2.1.-). Catalysed by dihydrolipoyl dehydrogenase: Daes_2165.
Malonyl-[acyl-carrier protein] + Hexadecanoyl-[acp] <=> 3-Oxostearoyl-[acp]. Hexadecanoyl-[acp] + Malonyl-[acyl-carrier protein] <=> 3-Oxostearoyl-[acp] + Acyl-carrier protein + CO2 (R07762, EC 2.3.1.179). Catalysed by 3-oxoacyl-[acyl-carrier-protein] synthase II: Daes_2794.
3-Oxostearoyl-[acp] <=> (3R)-3-Hydroxyoctadecanoyl-[acyl-carrier protein]. 3-Oxostearoyl-[acp] + NADPH + H+ <=> (3R)-3-Hydroxyoctadecanoyl-[acyl-carrier protein] + NADP+ (R07763, EC 1.1.1.100). Catalysed by 3-oxoacyl-[acyl-carrier protein] reductase: Daes_1968, Daes_2796.
(3R)-3-Hydroxyoctadecanoyl-[acyl-carrier protein] <=> (2E)-Octadecenoyl-[acp]. (3R)-3-Hydroxyoctadecanoyl-[acyl-carrier protein] <=> (2E)-Octadecenoyl-[acp] + H2O (R07764, EC 2.3.1.-, 4.2.1.-). Catalysed by 3-hydroxyacyl-[acyl-carrier-protein] dehydratase: Daes_1402.
Retinol <=> Retinal. Retinol + NAD+ <=> Retinal + NADH + H+ (R02124, EC 1.1.1.1). Catalysed by alcohol dehydrogenase: Daes_1381.
CoA <=> Acyl-carrier protein. CoA + Apo-[acyl-carrier protein] <=> Adenosine 3',5'-bisphosphate + Acyl-carrier protein (R01625, EC 2.7.8.7). Catalysed by holo-[acyl-carrier protein] synthase: Daes_1739.
Pantetheine 4'-phosphate <=> Dephospho-CoA. Dephospho-CoA + H2O <=> Pantetheine 4'-phosphate + AMP (R03036, EC 3.6.1.9). Catalysed by nucleoside triphosphate diphosphatase: Daes_2109.
Propanoyl-CoA <=> Propanoyl phosphate. Propanoyl-CoA + Orthophosphate <=> Propanoyl phosphate + CoA (R00921, EC 2.3.1.8). Catalysed by phosphate acetyltransferase: Daes_1072.
Fumarate <=> L-Aspartate. L-Aspartate <=> Fumarate + Ammonia (R00490, EC 4.3.1.1). Catalysed by aspartate ammonia-lyase: Daes_0298, Daes_0595, Daes_1061.
L-Glutamate <=> L-Glutamine. L-Glutamine + H2O <=> L-Glutamate + Ammonia (R00256, EC 3.5.1.2, 6.3.5.5). Catalysed by carbamoyl-phosphate synthase large subunit: Daes_1204; carbamoyl-phosphate synthase small subunit: Daes_2279; phosphoribosylformylglycinamidine synthase subunit PurQ / glutaminase: Daes_1468.
L-Glutamate <=> D-Glutamate (R00260, EC 5.1.1.3). Catalysed by glutamate racemase: Daes_0039.
2-Oxoglutarate <=> L-Glutamate. 2 L-Glutamate + NADP+ <=> L-Glutamine + 2-Oxoglutarate + NADPH + H+ (R00114, EC 1.4.1.13). Catalysed by glutamate synthase (NADPH) large chain: Daes_1954.
L-Glutamate <=> (S)-1-Pyrroline-5-carboxylate. (S)-1-Pyrroline-5-carboxylate + NAD+ + 2 H2O <=> L-Glutamate + NADH + H+ (R00707, EC 1.2.1.88). Catalysed by RHH-type transcriptional regulator, proline utilization regulon repressor / proline dehydrogenase / delta 1-pyrroline-5-carboxylate dehydrogenase: Daes_2212.
2-Oxoglutarate <=> L-Glutamate. L-Glutamate + NAD+ + H2O <=> 2-Oxoglutarate + Ammonia + NADH + H+ (R00243, EC 1.4.1.2). Catalysed by glutamate dehydrogenase: Daes_1242.
(4R)-4-Hydroxy-2-oxoglutarate <=> L-erythro-4-Hydroxyglutamate. L-erythro-4-Hydroxyglutamate + 2-Oxoglutarate <=> (4R)-4-Hydroxy-2-oxoglutarate + L-Glutamate (R05052, EC 2.6.1.1). Catalysed by aspartate aminotransferase: Daes_0687.
L-erythro-4-Hydroxyglutamate <=> L-1-Pyrroline-3-hydroxy-5-carboxylate. L-1-Pyrroline-3-hydroxy-5-carboxylate + NAD+ + 2 H2O <=> L-erythro-4-Hydroxyglutamate + NADH + H+ (R04444, EC 1.2.1.88). Catalysed by RHH-type transcriptional regulator, proline utilization regulon repressor / proline dehydrogenase / delta 1-pyrroline-5-carboxylate dehydrogenase: Daes_2212.
L-erythro-4-Hydroxyglutamate <=> L-1-Pyrroline-3-hydroxy-5-carboxylate. L-1-Pyrroline-3-hydroxy-5-carboxylate + NADP+ + 2 H2O <=> L-erythro-4-Hydroxyglutamate + NADPH + H+ (R04445, EC 1.2.1.88). Catalysed by RHH-type transcriptional regulator, proline utilization regulon repressor / proline dehydrogenase / delta 1-pyrroline-5-carboxylate dehydrogenase: Daes_2212.
L-erythro-4-Hydroxyglutamate <=> L-4-Hydroxyglutamate semialdehyde. L-erythro-4-Hydroxyglutamate + NADH + H+ <=> L-4-Hydroxyglutamate semialdehyde + NAD+ + H2O (R05051, EC 1.2.1.88). Catalysed by RHH-type transcriptional regulator, proline utilization regulon repressor / proline dehydrogenase / delta 1-pyrroline-5-carboxylate dehydrogenase: Daes_2212.
Glyoxylate <=> Glycolate. Glycolate + Acceptor <=> Glyoxylate + Reduced acceptor (R00476, EC 1.1.99.14). Catalysed by glycolate dehydrogenase FAD-linked subunit: Daes_0791, Daes_1070; glycolate dehydrogenase iron-sulfur subunit: Daes_0792, Daes_1071.
Glycine <=> L-Threonine. L-Threonine <=> Glycine + Acetaldehyde (R00751, EC 4.1.2.48). Catalysed by threonine aldolase: Daes_2594.
Ammonia <=> Hydroxylamine. Ammonia + NAD+ + H2O <=> Hydroxylamine + NADH + H+ (R00143, EC 1.7.99.1). Catalysed by hydroxylamine reductase: Daes_0034.
Acetate <=> Acetyl-CoA. ATP + Acetate + CoA <=> ADP + Acetyl-CoA + Orthophosphate (R00229, EC 6.2.1.13). Catalysed by acetate---CoA ligase (ADP-forming): Daes_0861, Daes_3047.
Acetate <=> Acetyl adenylate. ATP + Acetate <=> Diphosphate + Acetyl adenylate (R00316, EC 6.2.1.1). Catalysed by acetyl-CoA synthetase: Daes_0202, Daes_0542, Daes_0665.
Acetyl adenylate <=> Acetyl-CoA. Acetyl adenylate + CoA <=> AMP + Acetyl-CoA (R00236, EC 6.2.1.1). Catalysed by acetyl-CoA synthetase: Daes_0202, Daes_0542, Daes_0665.
Methylphosphonate <=> alpha-D-Ribose 1-methylphosphonate 5-triphosphate. ATP + Methylphosphonate <=> alpha-D-Ribose 1-methylphosphonate 5-triphosphate + Adenine (R10185, EC 2.7.8.37). Catalysed by alpha-D-ribose 1-methylphosphonate 5-triphosphate synthase subunit PhnL: Daes_1168; alpha-D-ribose 1-methylphosphonate 5-triphosphate synthase subunit PhnI: Daes_1165; alpha-D-ribose 1-methylphosphonate 5-triphosphate synthase subunit PhnH: Daes_1164; alpha-D-ribose 1-methylphosphonate 5-triphosphate synthase subunit PhnG: Daes_1163.
alpha-D-Ribose 1-methylphosphonate 5-triphosphate <=> alpha-D-Ribose 1-methylphosphonate 5-phosphate. alpha-D-Ribose 1-methylphosphonate 5-triphosphate + H2O <=> alpha-D-Ribose 1-methylphosphonate 5-phosphate + Diphosphate (R10186, EC 3.6.1.63). Catalysed by alpha-D-ribose 1-methylphosphonate 5-triphosphate diphosphatase: Daes_1169.
alpha-D-Ribose 1-methylphosphonate 5-phosphate <=> alpha-D-Ribose 1,2-cyclic phosphate 5-phosphate. alpha-D-Ribose 1-methylphosphonate 5-phosphate + S-Adenosyl-L-methionine + Reduced acceptor <=> alpha-D-Ribose 1,2-cyclic phosphate 5-phosphate + Methane + L-Methionine + 5'-Deoxyadenosine + Acceptor (R10204, EC 4.7.1.1). Catalysed by alpha-D-ribose 1-methylphosphonate 5-phosphate C-P lyase: Daes_1166.
D-Ribose 1,5-bisphosphate <=> 5-Phospho-alpha-D-ribose 1-diphosphate. D-Ribose 1,5-bisphosphate + ATP <=> 5-Phospho-alpha-D-ribose 1-diphosphate + ADP (R06836, EC 2.7.4.23). Catalysed by ribose 1,5-bisphosphokinase: Daes_1159.
Acetyl phosphate <=> Acetate. Acetyl phosphate + H2O <=> Acetate + Orthophosphate (R00317, EC 3.6.1.7). Catalysed by acylphosphatase: Daes_2514, Daes_2828.
L-Cysteate <=> 3-Sulfopyruvate. L-Cysteate + 2-Oxoglutarate <=> 3-Sulfopyruvate + L-Glutamate (R02433, EC 2.6.1.1). Catalysed by aspartate aminotransferase: Daes_0687.
D-Alanine <=> D-Alanyl-D-alanine. ATP + 2 D-Alanine <=> ADP + Orthophosphate + D-Alanyl-D-alanine (R01150, EC 6.3.2.4). Catalysed by D-alanine-D-alanine ligase: Daes_2276, Daes_2714, Daes_2715.
3-Sulfinylpyruvate <=> 3-Sulfino-L-alanine. 3-Sulfino-L-alanine + 2-Oxoglutarate <=> 3-Sulfinylpyruvate + L-Glutamate (R02619, EC 2.6.1.1). Catalysed by aspartate aminotransferase: Daes_0687.
3-Sulfino-L-alanine <=> Sulfur dioxide. 3-Sulfino-L-alanine <=> L-Alanine + Sulfur dioxide (R00863, EC 4.1.1.12). Catalysed by aspartate 4-decarboxylase: Daes_0274.
L-Cysteine + [Enzyme]-cysteine <=> [Enzyme]-S-sulfanylcysteine. [Enzyme]-cysteine + L-Cysteine <=> [Enzyme]-S-sulfanylcysteine + L-Alanine (R07460, EC 2.8.1.7). Catalysed by cysteine desulfurase: Daes_1705.
Mercaptopyruvate <=> L-Cysteine. L-Cysteine + 2-Oxoglutarate <=> Mercaptopyruvate + Glutamate (R00896, EC 2.6.1.1). Catalysed by aspartate aminotransferase: Daes_0687.
Phosphoenolpyruvate <=> Pyruvate. Nucleoside triphosphate + Pyruvate <=> NDP + Phosphoenolpyruvate (R02320, EC 2.7.1.40). Catalysed by pyruvate kinase: Daes_2552, Daes_2770.
Oxaloacetate <=> L-Aspartate. L-Aspartate + H2O + Oxygen <=> Oxaloacetate + Ammonia + Hydrogen peroxide (R00357, EC 1.4.3.16). Catalysed by L-aspartate oxidase: Daes_1719.
Glyoxylate <=> Glycolate. Glycolate + NAD+ <=> Glyoxylate + NADH + H+ (R00717, EC 1.1.1.26). Catalysed by glyoxylate reductase: Daes_2688.
2-Oxoglutarate <=> Succinyl-CoA. 2-Oxoglutarate + CoA + NAD+ <=> Succinyl-CoA + CO2 + NADH + H+ (R08549, EC 1.2.1.105). Catalysed by dihydrolipoyl dehydrogenase: Daes_2165.
D-Glutamate <=> D-Glutamine. D-Glutamine + H2O <=> D-Glutamate + Ammonia (R01579, EC 3.5.1.2). Catalysed by phosphoribosylformylglycinamidine synthase subunit PurQ / glutaminase: Daes_1468.
5'-Methylthioadenosine <=> 5'-S-Methyl-5'-thioinosine. 5'-Methylthioadenosine + H2O <=> 5'-S-Methyl-5'-thioinosine + Ammonia (R09660, EC 3.5.4.31). Catalysed by 5-methylthioadenosine/S-adenosylhomocysteine deaminase: Daes_1494.
Succinate semialdehyde <=> 2,4-Dihydroxyhept-2-enedioate. Succinate semialdehyde + Pyruvate <=> 2,4-Dihydroxyhept-2-enedioate (R01647, EC 4.1.2.52). Catalysed by 4-hydroxy-2-oxoheptanedioate aldolase: Daes_0101.
(S)-4-Hydroxymandelate <=> 4-Hydroxyphenylglyoxylate. (S)-4-Hydroxymandelate + Oxygen <=> 4-Hydroxyphenylglyoxylate + Hydrogen peroxide (R06633, EC 1.1.3.46). Catalysed by 4-hydroxymandelate oxidase: Daes_2493.
Itaconate <=> Itaconyl-CoA. ATP + Itaconate + CoA <=> ADP + Orthophosphate + Itaconyl-CoA (R02404, EC 6.2.1.5). Catalysed by succinyl-CoA synthetase alpha subunit: Daes_1686.
Itaconate <=> Itaconyl-CoA. Succinyl-CoA + Itaconate <=> Succinate + Itaconyl-CoA (R02407, EC 2.8.3.-). Catalysed by itaconate CoA-transferase: Daes_0669.
6-Deoxy-5-ketofructose 1-phosphate <=> 2-Amino-3,7-dideoxy-D-threo-hept-6-ulosonic acid. L-Aspartate 4-semialdehyde + 6-Deoxy-5-ketofructose 1-phosphate <=> 2-Amino-3,7-dideoxy-D-threo-hept-6-ulosonic acid + Hydroxypyruvaldehyde phosphate (R08568, EC 2.2.1.10). Catalysed by fructose-bisphosphate aldolase / 2-amino-3,7-dideoxy-D-threo-hept-6-ulosonate synthase: Daes_0956, Daes_2038.
2-Amino-3,7-dideoxy-D-threo-hept-6-ulosonic acid <=> 3-Dehydroquinate. 2-Amino-3,7-dideoxy-D-threo-hept-6-ulosonic acid + H2O + NAD+ <=> 3-Dehydroquinate + Ammonia + NADH + H+ (R08569, EC 1.4.1.24). Catalysed by 3-dehydroquinate synthase II: Daes_0955.
GTP <=> GMP. GTP + H2O <=> GMP + Diphosphate (R00426, EC 3.6.1.9). Catalysed by nucleoside triphosphate diphosphatase: Daes_2109.
GTP <=> Guanosine 3'-diphosphate 5'-triphosphate. ATP + GTP <=> AMP + Guanosine 3'-diphosphate 5'-triphosphate (R00429, EC 2.7.6.5). Catalysed by GTP diphosphokinase / guanosine-3',5'-bis(diphosphate) 3'-diphosphatase: Daes_2072.
Guanosine 3'-diphosphate 5'-triphosphate <=> Guanosine 3',5'-bis(diphosphate). Guanosine 3'-diphosphate 5'-triphosphate + H2O <=> Guanosine 3',5'-bis(diphosphate) + Orthophosphate (R03409, EC 3.6.1.11, 3.6.1.40). Catalysed by exopolyphosphatase / guanosine-5'-triphosphate,3'-diphosphate pyrophosphatase: Daes_0414.
Guanosine 3',5'-bis(diphosphate) <=> GDP. Guanosine 3',5'-bis(diphosphate) + H2O <=> GDP + Diphosphate (R00336, EC 3.1.7.2). Catalysed by GTP diphosphokinase / guanosine-3',5'-bis(diphosphate) 3'-diphosphatase: Daes_2072.
GDP <=> GTP. GTP + Pyruvate <=> GDP + Phosphoenolpyruvate (R00430, EC 2.7.1.40). Catalysed by pyruvate kinase: Daes_2552, Daes_2770.
GTP <=> 3',5'-Cyclic GMP. GTP <=> 3',5'-Cyclic GMP + Diphosphate (R00434, EC 4.6.1.1). Catalysed by adenylate cyclase: Daes_1454; adenylate cyclase, class 1: Daes_2670; adenylate cyclase, class 2: Daes_1813.
Guanine <=> GMP. GMP + Diphosphate <=> Guanine + 5-Phospho-alpha-D-ribose 1-diphosphate (R01229, EC 2.4.2.22, 2.4.2.8). Catalysed by hypoxanthine phosphoribosyltransferase: Daes_3129; xanthine phosphoribosyltransferase: Daes_1429.
Xanthine <=> Xanthosine 5'-phosphate. Xanthosine 5'-phosphate + Diphosphate <=> Xanthine + 5-Phospho-alpha-D-ribose 1-diphosphate (R02142, EC 2.4.2.22, 2.4.2.8). Catalysed by hypoxanthine phosphoribosyltransferase: Daes_3129; xanthine phosphoribosyltransferase: Daes_1429.
Xanthosine 5'-phosphate <=> Xanthosine. Xanthosine 5'-phosphate + H2O <=> Xanthosine + Orthophosphate (R02719, EC 3.1.3.5). Catalysed by 5'/3'-nucleotidase: Daes_1747; 5'-nucleotidase / UDP-sugar diphosphatase: Daes_2586.
Xanthosine <=> Xanthine. Xanthosine + Orthophosphate <=> Xanthine + alpha-D-Ribose 1-phosphate (R02297, EC 2.4.2.1). Catalysed by purine-nucleoside phosphorylase: Daes_2085; purine/pyrimidine-nucleoside phosphorylase: Daes_2588.
dGTP <=> dGMP. dGTP + H2O <=> dGMP + Diphosphate (R01855, EC 3.6.1.-). Catalysed by XTP/dITP diphosphohydrolase: Daes_2988.
dGTP <=> Deoxyguanosine. dGTP + H2O <=> Deoxyguanosine + Triphosphate (R01856, EC 3.1.5.1). Catalysed by dGTPase: Daes_1434.
Deoxyguanosine <=> dGMP. dGMP + H2O <=> Deoxyguanosine + Orthophosphate (R01968, EC 3.1.3.5). Catalysed by 5'/3'-nucleotidase: Daes_1747; 5'-nucleotidase / UDP-sugar diphosphatase: Daes_2586.
Deoxyguanosine <=> Guanine. Deoxyguanosine + Orthophosphate <=> Guanine + 2-Deoxy-D-ribose 1-phosphate (R01969, EC 2.4.2.1). Catalysed by purine-nucleoside phosphorylase: Daes_2085.
GTP <=> dGTP. GTP + Formate <=> dGTP + CO2 + H2O (R11633, EC 1.1.98.6). Catalysed by ribonucleoside-triphosphate reductase (formate): Daes_0971, Daes_2498.
Tetrahydrofolate <=> 10-Formyltetrahydrofolate. 10-Formyltetrahydrofolate + H2O <=> Formate + Tetrahydrofolate (R00944, EC 3.5.1.10). Catalysed by formyltetrahydrofolate deformylase: Daes_0998.
Folinic acid <=> 5,10-Methenyltetrahydrofolate. ATP + Folinic acid + H+ <=> ADP + Orthophosphate + 5,10-Methenyltetrahydrofolate (R02301, EC 6.3.3.2). Catalysed by 5-formyltetrahydrofolate cyclo-ligase: Daes_3155.
Tetrahydrofolate <=> 10-Formyltetrahydrofolate. L-Methionyl-tRNA + 10-Formyltetrahydrofolate <=> Tetrahydrofolate + N-Formylmethionyl-tRNA (R03940, EC 2.1.2.9). Catalysed by methionyl-tRNA formyltransferase: Daes_0233.
Tetrahydrofolate <=> 5,10-Methenyltetrahydrofolate. 5'-Phosphoribosylglycinamide + 5,10-Methenyltetrahydrofolate + H2O <=> 5'-Phosphoribosyl-N-formylglycinamide + Tetrahydrofolate (R04326, EC 2.1.2.2). Catalysed by phosphoribosylglycinamide formyltransferase 1: Daes_0747.
L-Methionine <=> Methanethiol. O-Acetyl-L-homoserine + Methanethiol <=> L-Methionine + Acetate (R00651, EC 2.5.1.49). Catalysed by O-acetylhomoserine (thiol)-lyase: Daes_1757.
Hydrogen sulfide <=> Thiosulfate. Thiosulfate + Menaquinol <=> Sulfite + Hydrogen sulfide + Menaquinone (R10149, EC 1.8.5.5). Catalysed by thiosulfate reductase / polysulfide reductase chain A: Daes_1184, Daes_3179; thiosulfate reductase electron transport protein: Daes_1185.
Thiosulfate <=> Sulfite. Thiosulfate + Cyanide ion <=> Sulfite + Thiocyanate (R01931, EC 2.8.1.1). Catalysed by thiosulfate sulfurtransferase: Daes_3183.
Adenylyl sulfate <=> P1,P4-Bis(5'-adenosyl)tetraphosphate. Adenylyl sulfate + ATP <=> Sulfate + P1,P4-Bis(5'-adenosyl)tetraphosphate (R01618, EC 2.7.7.53). Catalysed by ATP adenylyltransferase: Daes_1547.
AMP <=> Adenosine. ATP + Adenosine <=> ADP + AMP (R00185, EC 2.7.1.20). Catalysed by adenosine kinase: Daes_1412.
Adenosine <=> Adenine. Adenosine + Orthophosphate <=> Adenine + alpha-D-Ribose 1-phosphate (R01561, EC 2.4.2.1). Catalysed by purine-nucleoside phosphorylase: Daes_2085; purine-nucleoside/S-methyl-5'-thioadenosine phosphorylase / adenosine deaminase: Daes_3156; purine/pyrimidine-nucleoside phosphorylase: Daes_2588.
AMP <=> Adenine. AMP + Diphosphate <=> Adenine + 5-Phospho-alpha-D-ribose 1-diphosphate (R00190, EC 2.4.2.7). Catalysed by adenine phosphoribosyltransferase: Daes_1496.
P1,P4-Bis(5'-adenosyl)tetraphosphate <=> ADP. ADP + ATP <=> Orthophosphate + P1,P4-Bis(5'-adenosyl)tetraphosphate (R00126, EC 2.7.7.53). Catalysed by ATP adenylyltransferase: Daes_1547.
ATP <=> AMP. ATP + H2O <=> AMP + Diphosphate (R00087, EC 3.6.1.9). Catalysed by nucleoside triphosphate diphosphatase: Daes_2109.
ATP <=> 3',5'-Cyclic AMP. ATP <=> 3',5'-Cyclic AMP + Diphosphate (R00089, EC 4.6.1.1). Catalysed by adenylate cyclase: Daes_1454; adenylate cyclase, class 1: Daes_2670; adenylate cyclase, class 2: Daes_1813.
3',5'-Cyclic AMP <=> AMP. 3',5'-Cyclic AMP + H2O <=> AMP (R00191, EC 3.1.4.53). Catalysed by 3',5'-cyclic-AMP phosphodiesterase: Daes_0639.
dATP <=> dADP. dATP + Pyruvate <=> dADP + Phosphoenolpyruvate (R01138, EC 2.7.1.40). Catalysed by pyruvate kinase: Daes_2552, Daes_2770.
dADP <=> dAMP. ATP + dAMP <=> ADP + dADP (R01547, EC 2.7.4.3). Catalysed by adenylate kinase: Daes_1532.
dAMP <=> Deoxyadenosine. dAMP + H2O <=> Deoxyadenosine + Orthophosphate (R02088, EC 3.1.3.5). Catalysed by 5'/3'-nucleotidase: Daes_1747; 5'-nucleotidase / UDP-sugar diphosphatase: Daes_2586.
Deoxyadenosine <=> Deoxyinosine. Deoxyadenosine + H2O <=> Deoxyinosine + Ammonia (R02556, EC 3.5.4.4). Catalysed by adenosine deaminase: Daes_1275.
Deoxyadenosine <=> Adenine. Deoxyadenosine + Orthophosphate <=> Adenine + 2-Deoxy-D-ribose 1-phosphate (R02557, EC 2.4.2.1). Catalysed by purine-nucleoside phosphorylase: Daes_2085.
ATP <=> dATP. ATP + Formate <=> dATP + CO2 + H2O (R11634, EC 1.1.98.6). Catalysed by ribonucleoside-triphosphate reductase (formate): Daes_0971, Daes_2498.
1-(5'-Phosphoribosyl)-5-amino-4-imidazolecarboxamide <=> 5-Amino-4-imidazolecarboxyamide. 1-(5'-Phosphoribosyl)-5-amino-4-imidazolecarboxamide + Diphosphate <=> 5-Amino-4-imidazolecarboxyamide + 5-Phospho-alpha-D-ribose 1-diphosphate (R04378, EC 2.4.2.7). Catalysed by adenine phosphoribosyltransferase: Daes_1496.
Hypoxanthine <=> Deoxyinosine. Deoxyinosine + Orthophosphate <=> Hypoxanthine + 2-Deoxy-D-ribose 1-phosphate (R02748, EC 2.4.2.1). Catalysed by purine-nucleoside phosphorylase: Daes_2085.
IMP <=> Hypoxanthine. IMP + Diphosphate <=> Hypoxanthine + 5-Phospho-alpha-D-ribose 1-diphosphate (R01132, EC 2.4.2.8). Catalysed by hypoxanthine phosphoribosyltransferase: Daes_3129.
Dimethylallyl diphosphate <=> tRNA containing 6-isopentenyladenosine. Dimethylallyl diphosphate + tRNA adenine <=> Diphosphate + tRNA containing 6-isopentenyladenosine (R01122, EC 2.5.1.75). Catalysed by tRNA dimethylallyltransferase: Daes_1787.
D-Fructose 1-phosphate <=> Glycerone phosphate. D-Fructose 1-phosphate <=> Glycerone phosphate + D-Glyceraldehyde (R02568, EC 4.1.2.13). Catalysed by fructose-bisphosphate aldolase, class II: Daes_2551, Daes_2960; fructose-bisphosphate aldolase, class I: Daes_0207; fructose-bisphosphate aldolase / 2-amino-3,7-dideoxy-D-threo-hept-6-ulosonate synthase: Daes_0956, Daes_2038.
D-Mannose <=> D-Mannose 6-phosphate. Protein N(pi)-phospho-L-histidine + D-Mannose <=> Protein histidine + D-Mannose 6-phosphate (R02630, EC 2.7.1.191). Catalysed by mannose PTS system EIIA component: Daes_1479; mannose PTS system EIIC component: Daes_1481.
beta-D-Glucose <=> beta-D-Glucose 6-phosphate. ATP + beta-D-Glucose <=> ADP + beta-D-Glucose 6-phosphate (R01600, EC 2.7.1.2). Catalysed by glucokinase: Daes_1428.
CTP <=> CMP. CTP + H2O <=> CMP + Diphosphate (R00515, EC 3.6.1.9, 3.6.1.-). Catalysed by nucleoside triphosphate diphosphatase: Daes_2109; nucleoside triphosphate pyrophosphatase: Daes_1425.
CMP <=> Cytidine. CMP + H2O <=> Cytidine + Orthophosphate (R00511, EC 3.1.3.5). Catalysed by 5'/3'-nucleotidase: Daes_1747; 5'-nucleotidase / UDP-sugar diphosphatase: Daes_2586.
Cytidine <=> Uridine. Cytidine + H2O <=> Uridine + Ammonia (R01878, EC 3.5.4.5). Catalysed by cytidine deaminase: Daes_1839.
Uracil <=> Cytosine. Cytosine + H2O <=> Uracil + Ammonia (R00974, EC 3.5.4.1). Catalysed by cytosine/creatinine deaminase: Daes_2101.
Cytidine <=> Cytosine. Cytidine + Orthophosphate <=> Cytosine + alpha-D-Ribose 1-phosphate (R02296, EC 2.4.2.2). Catalysed by purine/pyrimidine-nucleoside phosphorylase: Daes_2588.
CDP <=> CMP. ATP + CMP <=> ADP + CDP (R00512, EC 2.7.4.25). Catalysed by CMP/dCMP kinase: Daes_3017.
dUDP <=> dUMP. ATP + dUMP <=> ADP + dUDP (R02098, EC 2.7.4.9). Catalysed by dTMP kinase: Daes_1749.
dUMP <=> dCMP. dCMP + H2O <=> dUMP + Ammonia (R01663, EC 3.5.4.12). Catalysed by dCMP deaminase: Daes_2812.
dUTP <=> UTP. UTP + Formate <=> dUTP + CO2 + H2O (R11635, EC 1.1.98.6). Catalysed by ribonucleoside-triphosphate reductase (formate): Daes_0971, Daes_2498.
CTP <=> dCTP. CTP + Formate <=> dCTP + CO2 + H2O (R11636, EC 1.1.98.6). Catalysed by ribonucleoside-triphosphate reductase (formate): Daes_0971, Daes_2498.
L-Lysine <=> (3S)-3,6-Diaminohexanoate (R00461, EC 5.4.3.2). Catalysed by lysine 2,3-aminomutase: Daes_0845, Daes_2713.
L-Serine <=> Dehydroalanine. L-Serine <=> Dehydroalanine + H2O (R00590, EC 4.3.1.17). Catalysed by L-serine dehydratase: Daes_0636, Daes_1903.
L-Serine <=> 5,10-Methylenetetrahydromethanopterin. L-Serine + 5,6,7,8-Tetrahydromethanopterin <=> 5,10-Methylenetetrahydromethanopterin + Glycine + H2O (R09099, EC 2.1.2.1). Catalysed by glycine hydroxymethyltransferase: Daes_2793.
Chitobiose <=> N-Acetyl-D-glucosamine. Chitobiose + H2O <=> 2 N-Acetyl-D-glucosamine (R00022, EC 3.2.1.52). Catalysed by beta-N-acetylhexosaminidase: Daes_2674.
Hydroxyproline <=> L-1-Pyrroline-3-hydroxy-5-carboxylate. Hydroxyproline + NAD+ <=> L-1-Pyrroline-3-hydroxy-5-carboxylate + NADH + H+ (R03291, EC 1.5.1.2). Catalysed by pyrroline-5-carboxylate reductase: Daes_1507.
Hydroxyproline <=> L-1-Pyrroline-3-hydroxy-5-carboxylate. Hydroxyproline + NADP+ <=> L-1-Pyrroline-3-hydroxy-5-carboxylate + NADPH + H+ (R03293, EC 1.5.1.2). Catalysed by pyrroline-5-carboxylate reductase: Daes_1507.
alpha-D-Ribose 1-phosphate <=> D-Ribose 5-phosphate (R01057, EC 5.4.2.2). Catalysed by phosphoglucomutase: Daes_0973; phosphomannomutase / phosphoglucomutase: Daes_0189.
UMP <=> UTP. UTP + H2O <=> UMP + Diphosphate (R00662, EC 3.6.1.9, 3.6.1.-). Catalysed by nucleoside triphosphate diphosphatase: Daes_2109; nucleoside triphosphate pyrophosphatase: Daes_1425.
UMP <=> Uridine. UMP + H2O <=> Uridine + Orthophosphate (R00963, EC 3.1.3.5). Catalysed by 5'/3'-nucleotidase: Daes_1747; 5'-nucleotidase / UDP-sugar diphosphatase: Daes_2586.
UMP <=> Uracil. UMP + Diphosphate <=> Uracil + 5-Phospho-alpha-D-ribose 1-diphosphate (R00966, EC 2.4.2.9). Catalysed by uracil phosphoribosyltransferase: Daes_2339; pyrimidine operon attenuation protein / uracil phosphoribosyltransferase: Daes_2843.
Thiamin diphosphate <=> Thiamin monophosphate. Thiamin diphosphate + H2O <=> Thiamin monophosphate + Orthophosphate (R00615, EC 3.6.1.-). Catalysed by ribosome biogenesis GTPase / thiamine phosphate phosphatase: Daes_0847.
Thiamin diphosphate <=> Thiamin triphosphate. Thiamin diphosphate + ADP <=> Thiamin triphosphate + AMP (R11319, EC 2.7.4.3). Catalysed by adenylate kinase: Daes_1532.
Inositol 1-phosphate <=> myo-Inositol. Inositol 1-phosphate + H2O <=> myo-Inositol + Orthophosphate (R01185, EC 3.1.3.25). Catalysed by myo-inositol-1(or 4)-monophosphatase: Daes_1561.
Triacylated phosphatidyl-myo-inositol monomannoside <=> Triacylated phosphatidyl-myo-inositol dimannoside. GDP-D-mannose + Triacylated phosphatidyl-myo-inositol monomannoside <=> GDP + Triacylated phosphatidyl-myo-inositol dimannoside (R12041, EC 2.4.1.346). Catalysed by phosphatidyl-myo-inositol dimannoside synthase: Daes_3315.
Phosphatidyl-myo-inositol monomannoside <=> Phosphatidyl-myo-inositol dimannoside. GDP-D-mannose + Phosphatidyl-myo-inositol monomannoside <=> GDP + Phosphatidyl-myo-inositol dimannoside (R12040, EC 2.4.1.346). Catalysed by phosphatidyl-myo-inositol dimannoside synthase: Daes_3315.
Menaquinone <=> Menaquinol. Menaquinone + H+ + NADH <=> Menaquinol + NAD+ (R02964, EC 1.6.5.2). Catalysed by NAD(P)H dehydrogenase (quinone): Daes_1697.
2-Polyprenyl-6-methoxy-1,4-benzoquinone <=> 2-Polyprenyl-3-methyl-6-methoxy-1,4-benzoquinone. 2-Polyprenyl-6-methoxy-1,4-benzoquinone + S-Adenosyl-L-methionine <=> 2-Polyprenyl-3-methyl-6-methoxy-1,4-benzoquinone + S-Adenosyl-L-homocysteine (R08774). Catalysed by demethylmenaquinone methyltransferase / 2-methoxy-6-polyprenyl-1,4-benzoquinol methylase: Daes_0797.
Links Ubiquinol and Ubiquinone. 2 Ubiquinol + Oxygen + 4 H+ <=> 2 Ubiquinone + 2 H2O + 4 H+ (R11325, EC 7.1.1.7). Catalysed by cytochrome bd ubiquinol oxidase subunit I: Daes_0382; cytochrome bd ubiquinol oxidase subunit II: Daes_0381.
L-Aspartate 4-semialdehyde <=> L-Homocysteine. Hydrogen sulfide + L-Aspartate 4-semialdehyde + 2 Reduced ferredoxin + 2 H+ <=> L-Homocysteine + H2O + 2 Oxidized ferredoxin (R12505, EC 2.8.1.16). Catalysed by L-aspartate semialdehyde sulfurtransferase: Daes_3322; L-aspartate semialdehyde sulfurtransferase ferredoxin: Daes_1713.
meso-2,6-Diaminoheptanedioate <=> UDP-N-acetylmuramoyl-L-alanyl-gamma-D-glutamyl-meso-2,6-diaminopimelate. ATP + UDP-N-acetylmuramoyl-L-alanyl-D-glutamate + meso-2,6-Diaminoheptanedioate <=> ADP + Orthophosphate + UDP-N-acetylmuramoyl-L-alanyl-gamma-D-glutamyl-meso-2,6-diaminopimelate (R02788, EC 6.3.2.13). Catalysed by UDP-N-acetylmuramoyl-L-alanyl-D-glutamate--2,6-diaminopimelate ligase: Daes_2775.
UDP-N-acetylmuramoyl-L-alanyl-gamma-D-glutamyl-meso-2,6-diaminopimelate <=> UDP-N-acetylmuramoyl-L-alanyl-D-glutamyl-6-carboxy-L-lysyl-D-alanyl-D-alanine. ATP + UDP-N-acetylmuramoyl-L-alanyl-gamma-D-glutamyl-meso-2,6-diaminopimelate + D-Alanyl-D-alanine <=> ADP + Orthophosphate + UDP-N-acetylmuramoyl-L-alanyl-D-glutamyl-6-carboxy-L-lysyl-D-alanyl-D-alanine (R04617, EC 6.3.2.10). Catalysed by UDP-N-acetylmuramoyl-tripeptide--D-alanyl-D-alanine ligase: Daes_2776.
UDP-N-acetylmuramoyl-L-alanyl-D-glutamyl-6-carboxy-L-lysyl-D-alanyl-D-alanine <=> Undecaprenyl-diphospho-N-acetylmuramoyl-L-alanyl-D-glutamyl-meso-2,6-diaminopimeloyl-D-alanyl-D-alanine. UDP-N-acetylmuramoyl-L-alanyl-D-glutamyl-6-carboxy-L-lysyl-D-alanyl-D-alanine + di-trans,poly-cis-Undecaprenyl phosphate <=> UMP + Undecaprenyl-diphospho-N-acetylmuramoyl-L-alanyl-D-glutamyl-meso-2,6-diaminopimeloyl-D-alanyl-D-alanine (R05630, EC 2.7.8.13). Catalysed by phospho-N-acetylmuramoyl-pentapeptide-transferase: Daes_2777.
